Cardiolipin Biosynthesis CL(13:0/i-14:0/i-19:0/a-21:0) (SMP0272099)

Organism: Mus musculus
Category: Metabolite Pathway / Metabolic

Description
Cardiolipin (CL) is an important component of the inner mitochondrial membrane where it constitutes about 20% of the total lipid composition. It is essential for the optimal function of numerous enzymes that are involved in mitochondrial energy metabolism (Wikipedia). Cardiolipin biosynthesis occurs mainly in the mitochondria, but there also exists an alternative synthesis route for CDP-diacylglycerol that takes place in the endoplasmic reticulum. This second route may supplement this pathway. All membrane-localized enzymes are coloured dark green in the image. First, dihydroxyacetone phosphate (or glycerone phosphate) from glycolysis is used by the cytosolic enzyme glycerol-3-phosphate dehydrogenase [NAD(+)] to synthesize sn-glycerol 3-phosphate. Second, the mitochondrial outer membrane enzyme glycerol-3-phosphate acyltransferase esterifies an acyl-group to the sn-1 position of sn-glycerol 3-phosphate to form 1-acyl-sn-glycerol 3-phosphate (lysophosphatidic acid or LPA). Third, the enzyme 1-acyl-sn-glycerol-3-phosphate acyltransferase converts LPA into phosphatidic acid (PA or 1,2-diacyl-sn-glycerol 3-phosphate) by esterifying an acyl-group to the sn-2 position of the glycerol backbone. PA is then transferred to the inner mitochondrial membrane to continue cardiolipin synthesis. Fourth, magnesium-dependent phosphatidate cytidylyltransferase catalyzes the conversion of PA into CDP-diacylglycerol. Fifth, CDP-diacylglycerol--glycerol-3-phosphate 3-phosphatidyltransferase synthesizes phosphatidylglycerophosphate (PGP). Sixth, phosphatidylglycerophosphatase and protein-tyrosine phosphatase dephosphorylates PGP to form phosphatidylglycerol (PG). Last, cardiolipin synthase catalyzes the synthesis of cardiolipin by transferring a phosphatidyl group from a second CDP-diacylglycerol to PG. It requires a divalent metal cation cofactor.

References
PMID 3027100, PMID 3755721, PMID 3015943, PMID 1721057, PMID 16682971, PMID 16141072